Glyoxylate and dicarboxylate metabolism in Massilia sp. WG5
Subsystem of KBase model GCF_001412595.1, a genome-scale metabolic model of Massilia sp. WG5. It holds 16 reactions and 36 genes.
The model file names no subsystems; reactions are grouped by the subsystem or pathway that their identifiers have in BiGG, VMH, KEGG or MetaCyc, so a group may be only a fragment of its pathway.

- NAD + Glycerate ⇌ NADH + H+ + Tartronate semialdehyde in the cytosol. (R)-Glycerate:NAD+ oxidoreductase (EC 1.1.1.60), encoded by AM586_RS26505 and AM586_RS23270 and AM586_RS23080 and AM586_RS14115.
- Hydroxypyruvate ⇌ Tartronate semialdehyde in the cytosol. hydroxypyruvate aldose-ketose-isomerase (EC 5.3.1.22), encoded by AM586_RS09780 and AM586_RS14110.
- NADP + Glycerate ⇌ NADPH + H+ + Tartronate semialdehyde in the cytosol. (R)-Glycerate:NADP+ oxidoreductase (EC 1.1.1.60), encoded by AM586_RS26505 and AM586_RS23270 and AM586_RS23080 and AM586_RS14115.
- Isocitrate ⇌ Succinate + Glyoxalate in the cytosol. isocitrate glyoxylate-lyase (succinate-forming) (EC 4.1.3.1), encoded by AM586_RS19020 and AM586_RS16900.
- H2O + NAD + Glyoxalate ⇌ NADH + 2 H+ + Oxalate in the cytosol. aldehyde dehydrogenase (glyoxylate, NAD), encoded by AM586_RS06430 and AM586_RS16850 and AM586_RS11175 and AM586_RS04635 and AM586_RS11340 and AM586_RS06095 and AM586_RS27530 and AM586_RS25610 and AM586_RS27515.
- 2 Glyoxalate + H+ → CO2 + Tartronate semialdehyde in the cytosol. glyoxylate carboxy-lyase (dimerizing; tartronate-semialdehyde-forming) (EC 4.1.1.47), encoded by AM586_RS14105.
- 4-Hydroxy-2-oxoglutarate ⇌ Pyruvate + Glyoxalate in the cytosol. 4-hydroxy-2-oxoglutarate glyoxylate-lyase (pyruvate-forming) (EC 4.1.3.16, 4.1.3.42), encoded by AM586_RS21975.
- NADP + (R)-3-Hydroxybutanoyl-CoA ⇌ NADPH + H+ + Acetoacetyl-CoA in the cytosol. (R)-3-Hydroxybutanoyl-CoA:NADP+ oxidoreductase (EC 1.1.1.36), encoded by AM586_RS01545 and AM586_RS09760.
- 2 H2O2 → 2 H2O + O2 in the cytosol. hydrogen-peroxide:hydrogen-peroxide oxidoreductase (EC 1.11.1.21, 1.11.1.6), encoded by AM586_RS00225 and AM586_RS04285 and AM586_RS03985.
- NAD + Tartrate ⇌ NADH + H+ + Oxaloglycolate in the cytosol. tartrate dehydrogenase (EC 1.1.1.93), encoded by AM586_RS17980 and AM586_RS12100.
- NAD + meso-Tartrate ⇌ NADH + H+ + Oxaloglycolate in the cytosol. meso-Tartaric acid:NAD+ oxidoreductase (EC 1.1.1.93), encoded by AM586_RS12100 and AM586_RS17980.
- H2O + 10-Formyltetrahydrofolate → Formate + H+ + Tetrahydrofolate in the cytosol. 10-Formyltetrahydrofolate amidohydrolase (EC 3.5.1.10), encoded by AM586_RS09995.
- NAD + Formate → NADH + CO2 in the cytosol. Formate:NAD+ oxidoreductase (EC 1.17.1.9, 1.2.1.2), encoded by (AM586_RS14750 and AM586_RS07335) or AM586_RS26495 or (AM586_RS16330 and AM586_RS23670 and AM586_RS07330).
- H2O + 2-Phosphoglycolate → Phosphate + Glycolate in the cytosol. 2-Phosphoglycolate phosphohydrolase (EC 3.1.3.18), encoded by AM586_RS04430.
- O2 + Glycolate → H2O2 + Glyoxalate in the cytosol. Glycolate:oxygen 2-oxidoreductase (EC 1.1.3.15), encoded by AM586_RS05375 and AM586_RS05320.
- H2O + NAD + Glycolaldehyde → NADH + 2 H+ + Glycolate in the cytosol. glycolaldehyde:NAD+ oxidoreductase (EC 1.2.1.21), no gene assigned.

Genes: AM586_RS26505, AM586_RS23270, AM586_RS23080, AM586_RS14115, AM586_RS19020, AM586_RS16900, AM586_RS09780, AM586_RS14110, AM586_RS01545, AM586_RS09760, AM586_RS06430, AM586_RS16850, AM586_RS11175, AM586_RS04635, AM586_RS11340, AM586_RS06095, AM586_RS27530, AM586_RS25610, AM586_RS27515, AM586_RS00225, AM586_RS04285, AM586_RS03985, AM586_RS14105, AM586_RS17980, AM586_RS12100, AM586_RS05375, AM586_RS05320, AM586_RS21975, AM586_RS09995, AM586_RS14750, AM586_RS07335, AM586_RS26495, AM586_RS16330, AM586_RS23670, AM586_RS07330, AM586_RS04430